Anthocyanin biosynthesis in Latilactobacillus sakei
Subsystem of Lactobacillus sakei strain RI-496 (Tjmoutinho/Lactobacillus), a genome-scale metabolic model of Latilactobacillus sakei. It holds 6 reactions and 1 gene.
The model file names no subsystems; reactions are grouped by the subsystem or pathway that their identifiers have in BiGG, VMH, KEGG or MetaCyc, so a group may be only a fragment of its pathway.

1. hydroxycinnamoyl-CoA:anthocyanidin 3,5-diglucoside 5-O-glucoside-6'''-O-hydroxycinnamoyltransferase (rxn07670_c), EC 2.3.1.153
   4-Coumaroyl-CoA + Pelargonin <-> CoA + Pelargonidin 3-O-beta-D-glucoside 5-O-(6-coumaroyl-beta-D-glucoside)  (cytosol)
   Genes: 1599__SBML_DOT?SBML_DOT__peg_._1812

2. hydroxycinnamoyl-CoA:anthocyanidin 3,5-diglucoside 5-O-glucoside-6'''-O-hydroxycinnamoyltransferase (rxn07721_c), EC 2.3.1.153
   Caffeoyl-CoA + Cyanin <-> CoA + Cyanidin 3-glucoside 5-caffeoylglucoside  (cytosol)
   Genes: 1599__SBML_DOT?SBML_DOT__peg_._1812

3. hydroxycinnamoyl-CoA:anthocyanidin 3,5-diglucoside 5-O-glucoside-6'''-O-hydroxycinnamoyltransferase (rxn07734_c), EC 2.3.1.153
   Caffeoyl-CoA + Delphin <-> CoA + Delphinidin 3-glucoside 5-caffoyl-glucoside  (cytosol)
   Genes: 1599__SBML_DOT?SBML_DOT__peg_._1812

4. hydroxycinnamoyl-CoA:anthocyanidin 3,5-diglucoside 5-O-glucoside-6'''-O-hydroxycinnamoyltransferase (rxn07673_c), EC 2.3.1.153
   4-Coumaroyl-CoA + Delphin <-> CoA + Delphinidin 3-O-beta-D-glucoside 5-O-(6-coumaroyl-beta-D-glucoside)  (cytosol)
   Genes: 1599__SBML_DOT?SBML_DOT__peg_._1812

5. hydroxycinnamoyl-CoA:anthocyanidin 3,5-diglucoside 5-O-glucoside-6'''-O-hydroxycinnamoyltransferase (rxn07720_c), EC 2.3.1.153
   Caffeoyl-CoA + Pelargonin <-> CoA + Pelargonidin 3-glucoside 5-caffeoylglucoside  (cytosol)
   Genes: 1599__SBML_DOT?SBML_DOT__peg_._1812

6. hydroxycinnamoyl-CoA:anthocyanidin 3,5-diglucoside 5-O-glucoside-6'''-O-hydroxycinnamoyltransferase (rxn07672_c), EC 2.3.1.153
   4-Coumaroyl-CoA + Cyanin <-> CoA + Cyanidin 3-O-beta-D-glucoside 5-O-(6-coumaroyl-beta-D-glucoside)  (cytosol)
   Genes: 1599__SBML_DOT?SBML_DOT__peg_._1812